D-Alanine metabolism in Deinococcus radiodurans (strain ATCC 13939 / DSM 20539 / JCM 16871 / LMG 4051 / NBRC 15346 / NCIMB 9279 / R1 / VKM B-1422)
Subsystem of Path2Models BMID000000141241, a genome-scale metabolic model of Deinococcus radiodurans (strain ATCC 13939 / DSM 20539 / JCM 16871 / LMG 4051 / NBRC 15346 / NCIMB 9279 / R1 / VKM B-1422). It holds 2 reactions and 4 genes.
The model assigns no subsystems; reactions are grouped by the KEGG pathway of their KEGG reaction, so a group may be only a fragment of its pathway. Arrows are two-way because the pipeline did not curate directions.

- H(+) + D-alanyl-D-alanine + ADP + phosphate <-> 2 D-alanine zwitterion + ATP in the intracellular. D-alanine:D-alanine ligase (ADP-forming) (EC 6.3.2.4), encoded by DR_0362 or MetaCyc_GH46_373_MONOMER.
- D-alanine zwitterion <-> L-alanine zwitterion in the intracellular. alanine racemase (EC 5.1.1.1), encoded by DR_1086 or MetaCyc_GH46_1112_MONOMER.

Genes: DR_0362, MetaCyc_GH46_373_MONOMER, DR_1086, MetaCyc_GH46_1112_MONOMER